Lipopolysaccharide biosynthesis in Acinetobacter baumannii ABNIH23
Subsystem of AGORA2 Acinetobacter baumannii ABNIH23, a genome-scale metabolic model of Acinetobacter baumannii ABNIH23, version 2.01. It holds 30 reactions and 11 genes.

1. 3-deoxy-D-manno-octulosonic-acid 8-phosphate synthease, reversible, EC 2.5.1.55
   D-Arabinose 5-phosphate + H2O + Phosphoenolpyruvate <=> 3-Deoxy-D-manno-octulosonate 8-phosphate + phosphate  (cytosol)
   Genes: ABNIH23_RS28950

2. 3-deoxy-manno-octulosonate-8-phosphatase, EC 3.1.3.45
   H2O + 3-Deoxy-D-manno-octulosonate 8-phosphate => 3-Deoxy-D-manno-2-octulosonate + phosphate  (cytosol)
   Genes: ABNIH23_RS29575

3. 3-deoxy-manno-octulosonate cytidylyltransferase, EC 2.7.7.38
   CTP + 3-Deoxy-D-manno-2-octulosonate => CMP-3-deoxy-D-manno-octulosonate + Diphosphate  (cytosol)
   Genes: ABNIH23_RS27565

4. 3-deoxy-D-manno-octulosonic acid transferase, EC 2.4.99.13
   CMP-3-deoxy-D-manno-octulosonate + KDO-lipid IV(A) <=> CMP + H+ + KDO(2)-lipid IV(A)  (cytosol)

5. Endotoxin Synthesis (lauroyl transferase), EC 2.3.1.-
   Dodecanoyl-ACP (n-C12:0ACP) + KDO(2)-lipid IV(A) => acyl carrier protein + KDO(2)-lipid IV(A) with laurate  (cytosol)
   Genes: ABNIH23_RS29665 or ABNIH23_RS27695 or ABNIH23_RS24510

6. Endotoxin Synthesis (myristoyl transferase), EC 2.3.1.-
   KDO(2)-lipid IV(A) with laurate + Myristoyl-ACP (n-C14:0ACP) => acyl carrier protein + KDO(2)-lipid (A)  (cytosol)

7. heptosyltransferase I (LPS core synthesis), EC 2.4.1.-
   ADP-L-glycero-D-manno-heptose + KDO(2)-lipid (A) => ADP + H+ + heptosyl-kdo2-lipidA  (cytosol)

8. heptosyltransferase II (LPS core synthesis), EC 2.4.1.-
   ADP-L-glycero-D-manno-heptose + heptosyl-kdo2-lipidA => ADP + H+ + heptosyl-heptosyl-kdo2-lipidA  (cytosol)

9. LPS heptose kinase I (LPS core synthesis), EC 2.7.1.166
   ATP + heptosyl-heptosyl-kdo2-lipidA => ADP + H+ + phospho-heptosyl-heptosyl-kdo2-lipidA  (cytosol)

10. heptosyltransferase III (LPS core synthesis), EC 2.4.1.-
   ADP-L-glycero-D-manno-heptose + phospho-heptosyl-heptosyl-kdo2-lipidA => ADP + H+ + heptosyl-phospho-heptosyl-heptosyl-kdo2-lipidA  (cytosol)

11. LPS heptose kinase II (LPS core synthesis), EC 2.7.1.167
   ATP + heptosyl-phospho-heptosyl-heptosyl-kdo2-lipidA => ADP + H+ + phospho-heptosyl-phospho-heptosyl-heptosyl-kdo2-lipidA  (cytosol)

12. 3-deoxy-D-manno-octulosonic acid transferase III (LPS core biosynthesis), EC 2.4.99.12
   CMP-3-deoxy-D-manno-octulosonate + phospho-heptosyl-phospho-heptosyl-heptosyl-kdo2-lipidA => CMP + H+ + kdo-phospho-heptosyl-phospho-heptosyl-heptosyl-kdo2-lipidA  (cytosol)

13. rhamnosyltransferase I (LPS core biosynthesis), EC 2.4.1.-
   dTDP-L-rhamnose + kdo-phospho-heptosyl-phospho-heptosyl-heptosyl-kdo2-lipidA => dTDP + H+ + inner core oligosaccharide lipid A (E coli)  (cytosol)

14. glucosyltransferase I (LPS core synthesis), EC 2.4.1.-
   inner core oligosaccharide lipid A (E coli) + UDPglucose => glucosyl-inner core oligosaccharide lipid A + H+ + UDP  (cytosol)

15. galactosyltransferase I (LPS core synthesis), EC 2.4.1.-
   glucosyl-inner core oligosaccharide lipid A + UDPglucose => galactosyl-glucosyl-inner core oligosaccharide lipid A + H+ + UDP  (cytosol)

16. glucosyltransferase II (LPS core synthesis), EC 2.4.1.-
   galactosyl-glucosyl-inner core oligosaccharide lipid A + UDPglucose => glucosyl-galactosyl-glucosyl-inner core oligosaccharide lipid A + H+ + UDP  (cytosol)

17. glucosyltransferase III (LPS core synthesis), EC 2.4.1.-
   glucosyl-galactosyl-glucosyl-inner core oligosaccharide lipid A + UDPglucose => glucosyl-glucosyl-galactosyl-glucosyl-inner core oligosaccharide lipid A + H+ + UDP  (cytosol)

18. heptosyltransferase IV (LPS core synthesis), EC 2.4.1.56
   ADP-L-glycero-D-manno-heptose + glucosyl-glucosyl-galactosyl-glucosyl-inner core oligosaccharide lipid A => ADP + core oligosaccharide lipid A + H+  (cytosol)

19. 3-deoxy-D-manno-octulosonic acid transferase, EC 2.4.99.12
   CMP-3-deoxy-D-manno-octulosonate + 2,3,23-Tetrakis(beta-hydroxymyristoyl)-D-glucosaminyl-1,6-beta-D-glucosamine 1,4-bisphosphate => CMP + H+ + KDO-lipid IV(A)  (cytosol)

20. sedoheptulose 7-phosphate isomerase (reversible), EC 5.3.1.-
   Sedoheptulose 7-phosphate <=> D-Glycero-D-manno-heptose 7-phosphate  (cytosol)

21. D-glycero-D-manno-heptose 7-phosphate kinase, EC 2.7.1.167, 2.7.7.70
   ATP + D-Glycero-D-manno-heptose 7-phosphate => ADP + D-Glycero-D-manno-heptose 1,7-bisphosphate + H+  (cytosol)

22. D-glycero-D-manno-heptose 1,7-bisphosphate phosphatase, EC 3.1.3.82, 3.1.3.83
   D-Glycero-D-manno-heptose 1,7-bisphosphate + H2O => D-Glycero-D-manno-heptose 1-phosphate + phosphate  (cytosol)

23. D-glycero-D-manno-hepose 1-phosphate adenyltransferase, EC 2.7.1.167, 2.7.7.70
   ATP + D-Glycero-D-manno-heptose 1-phosphate + H+ => ADP-D-glycero-D-manno-heptose + Diphosphate  (cytosol)

24. ADP-D-glycero-D-manno-heptose epimerase, EC 5.1.3.20
   ADP-D-glycero-D-manno-heptose => ADP-L-glycero-D-manno-heptose  (cytosol)

25. dTDP-4-dehydrorhamnose reductase, reversible, EC 1.1.1.133
   dTDP-4-dehydro-6-deoxy-L-mannose(2-) + H+ + NADPH <=> dTDP-L-rhamnose + NADP+  (cytosol)

26. UDP-3-O-acetylglucosamine deacetylase, EC 3.5.1.108
   H2O + UDP-3-O-(3-hydroxytetradecanoyl)-N-acetylglucosamine => Acetate + UDP-3-O-(3-hydroxytetradecanoyl)-D-glucosamine  (cytosol)
   Genes: ABNIH23_RS23210

27. UDP-3-O-(3-hydroxymyristoyl)glucosamine acyltransferase, EC 2.3.1.191
   (R)-3-Hydroxytetradecanoyl-[acyl-carrier protein] + UDP-3-O-(3-hydroxytetradecanoyl)-D-glucosamine => acyl carrier protein + H+ + UDP-2,3-bis(3-hydroxytetradecanoyl)glucosamine  (cytosol)
   Genes: ABNIH23_RS33575

28. Lipid A disaccaride synthase, EC 2.4.1.182
   2,3-Bis(3-hydroxytetradecanoyl)-beta-D-glucosaminyl 1-phosphate + UDP-2,3-bis(3-hydroxytetradecanoyl)glucosamine => H+ + Lipid A Disaccharide + UDP  (cytosol)
   Genes: ABNIH23_RS35330

29. Tetraacyldisaccharide 4kinase, EC 2.7.1.130
   ATP + Lipid A Disaccharide => ADP + H+ + 2,3,23-Tetrakis(beta-hydroxymyristoyl)-D-glucosaminyl-1,6-beta-D-glucosamine 1,4-bisphosphate  (cytosol)
   Genes: ABNIH23_RS27570

30. UDP-sugar hydrolase, EC 3.6.1.45
   H2O + UDP-2,3-bis(3-hydroxytetradecanoyl)glucosamine => 2 H+ + 2,3-Bis(3-hydroxytetradecanoyl)-beta-D-glucosaminyl 1-phosphate + UMP  (cytosol)
   Genes: ABNIH23_RS34695